One subsystem of SRR9220016.asm1 (Gibbons-Lab/2021_microbiome_course_data), a genome-scale metabolic model of an organism or community that the file does not name: 6 reactions and 4 genes.
The model file names no subsystems; reactions are grouped by the subsystem or pathway that their identifiers have in BiGG, VMH, KEGG or MetaCyc, so a group may be only a fragment of its pathway.

reaction | equation | compartment | EC | gene rule | PMID
MECDPDH4E | 2-C-methyl-D-erythritol 2,4-cyclodiphosphate + Reduced ferredoxin + H+ <-> Oxidized ferredoxin + 1-hydroxy-2-methyl-2-(E)-butenyl 4-diphosphate + H2O | cytosol | - | k141_104_253 | -
1-hydroxy-2-methyl-2-(E)-butenyl 4-diphosphate reductase (dmpp) | 1-hydroxy-2-methyl-2-(E)-butenyl 4-diphosphate + H+ + NADPH -> Dimethylallyl diphosphate + H2O + NADP+ | cytosol | 1.17.1.2 | k141_90_205 | -
1-hydroxy-2-methyl-2-(E)-butenyl 4-diphosphate reductase (ipdp) | 1-hydroxy-2-methyl-2-(E)-butenyl 4-diphosphate + H+ + NADPH -> H2O + Isopentenyl diphosphate + NADP+ | cytosol | 1.17.1.2 | k141_90_205 | -
Geranylgeranyltranstransferase | Geranylgeranyl diphosphate + Isopentenyl diphosphate -> All trans Pentaprenyl diphosphate + Diphosphate | cytosol | 2.5.1.81 | k141_109_80 or k141_110_73 | -
Trans pentaprenyltranstransferase | Isopentenyl diphosphate + All trans Pentaprenyl diphosphate -> All trans Hexaprenyl diphosphate + Diphosphate | cytosol | 2.5.1.- | k141_109_80 | -
2C-methyl-D-erythritol 2,4 cyclodiphosphate dehydratase | 2-C-methyl-D-erythritol 2,4-cyclodiphosphate + NADPH -> 1-hydroxy-2-methyl-2-(E)-butenyl 4-diphosphate + H2O + NADP+ | cytosol | - | k141_104_253 | -

Subsystem: Terpenoid backbone biosynthesis